Peptidoglycan biosynthesis in Shewanella baltica
Subsystem of Shewanella_baltica_S30_bc25_testmultiplegenomes (TheMEMOLab/SalmonMicrobialGenomeAtlas_SMGA), a genome-scale metabolic model of Shewanella baltica. It holds 7 reactions and 6 genes.
The model file names no subsystems; reactions are grouped by the subsystem or pathway that their identifiers have in BiGG, VMH, KEGG or MetaCyc, so a group may be only a fragment of its pathway.

- ATP + D-Alanyl-D-alanine + UDP-N-acetylmuramoyl-L-alanyl-gamma-D-glutamyl-L-lysine -> H+ + ADP + Phosphate + UDP-N-acetylmuramoyl-L-alanyl-gamma-D-glutamyl-L-lysyl-D-alanyl-D-alanine in the cytosol. UDP N acetylmuramoyl L alanyl D glutamyl L lysine alanyl D alanine (EC 6.3.2.10), encoded by Shewanella_baltica_S30_bc25__testmultiplegenomes.RAST.CDS.4176.
- UDP-N-acetylmuramoyl-L-alanyl-gamma-D-glutamyl-L-lysyl-D-alanyl-D-alanine + Undecaprenyl phosphate <-> UMP + Undecaprenyl-diphospho-N-acetylmuramoyl-L-alanyl-gamma-D-glutamyl-L-lysyl-D-alanyl-D-alanine in the cytosol. UDPMurAcoyl L Ala D gamma Glu L Lys D Ala D Ala undecaprenyl phosphate phospho N acetylmuramoyl pentapeptide transferase (EC 2.7.8.13), encoded by Shewanella_baltica_S30_bc25__testmultiplegenomes.RAST.CDS.4175.
- UDP-N-acetyl-D-glucosamine + Undecaprenyl-diphospho-N-acetylmuramoyl-L-alanyl-gamma-D-glutamyl-L-lysyl-D-alanyl-D-alanine <-> UDP + Undecaprenyl-diphospho-N-acetylmuramoyl-(N-acetylglucosamine)-L-alanyl-gamma-D-glutamyl-L-lysyl-D-alanyl-D-alanine in the cytosol. UDP N acetyl D glucosamine N acetyl alpha D muramyloyl L Ala gamma D Glu L Lys D Ala D Ala diphosphoundecaprenol 4 beta N acetylglucosaminlytransferase (EC 2.4.1.227), encoded by Shewanella_baltica_S30_bc25__testmultiplegenomes.RAST.CDS.4172.
- ATP + Ammonium + Undecaprenyl-diphospho-N-acetylmuramoyl-(N-acetylglucosamine)-L-alanyl-gamma-D-glutamyl-L-lysyl-D-alanyl-D-alanine -> H+ + ADP + Phosphate + Undecaprenyl-diphospho-N-acetylmuramoyl-(N-acetylglucosamine)-L-alanyl-D-isoglutaminyl-L-lysyl-D-alanyl-D-alanine in the cytosol. Undecaprenyl diphospho N acetylmuramoyl N acetylglucosamine L alanyl gamma D glutamyl L lysyl D alanyl D alanine ammonia ligase ADP forming (EC 6.3.5.-), encoded by Shewanella_baltica_S30_bc25__testmultiplegenomes.RAST.CDS.2143 or Shewanella_baltica_S30_bc25__testmultiplegenomes.RAST.CDS.4280.
- UDP-N-acetylmuramoyl-L-alanyl-D-glutamyl-meso-2,6-diaminopimeloyl-D-alanyl-D-alanine + Undecaprenyl phosphate <-> UMP + Undecaprenyl-diphospho-N-acetylmuramoyl-L-alanyl-D-glutamyl-meso-2,6-diaminopimeloyl-D-alanyl-D-alanine in the cytosol. UDP N acetylmuramoyl L alanyl gamma D glutamyl meso 2 6 diaminopimeloyl D alanyl D alanine undecaprenyl phosphate phospho N acetylmuramoyl pentapeptide transferase (EC 2.7.8.13), encoded by Shewanella_baltica_S30_bc25__testmultiplegenomes.RAST.CDS.4175.
- UDP-N-acetyl-D-glucosamine + Undecaprenyl-diphospho-N-acetylmuramoyl-L-alanyl-D-glutamyl-meso-2,6-diaminopimeloyl-D-alanyl-D-alanine <-> UDP + Undecaprenyl-diphospho-N-acetylmuramoyl-(N-acetylglucosamine)-L-ala-D-glu-meso-2,6-diaminopimeloyl-D-ala-D-ala in the cytosol. UDP N acetyl D glucosamine undecaprenyl diphospho N acetylmuramoyl L alanyl gamma D glutamyl meso 2 6 diaminopimeloyl D alanyl D alanine 4 beta N acetylglucosaminlytransferase (EC 2.4.1.227), encoded by Shewanella_baltica_S30_bc25__testmultiplegenomes.RAST.CDS.4172.
- H2O + Undecaprenyl diphosphate -> 2 H+ + Phosphate + Undecaprenyl phosphate in the cytosol. undecaprenyl diphosphate phosphohydrolase (EC 3.6.1.27), encoded by Shewanella_baltica_S30_bc25__testmultiplegenomes.RAST.CDS.3354.

Genes: Shewanella_baltica_S30_bc25__testmultiplegenomes.RAST.CDS.4176, Shewanella_baltica_S30_bc25__testmultiplegenomes.RAST.CDS.2143, Shewanella_baltica_S30_bc25__testmultiplegenomes.RAST.CDS.4280, Shewanella_baltica_S30_bc25__testmultiplegenomes.RAST.CDS.4172, Shewanella_baltica_S30_bc25__testmultiplegenomes.RAST.CDS.3354, Shewanella_baltica_S30_bc25__testmultiplegenomes.RAST.CDS.4175